Phosphatidylethanolamine Biosynthesis PE(18:0/20:5(5Z,8Z,10E,14Z,17Z)-OH(12)) (SMP0127256, PW128875)

Organism: Homo sapiens
Category: Metabolite Pathway / Metabolic

Summary:
Phosphatidylethanolamines (PE) are a class of phospholipids that incorporate a phosphoric acid headgroup into a diacylglycerol backbone. They are the second most abundant phospholipid in eukaryotic cell membranes, and contrary to phosphatidylcholine, it is concentrated with phosphatidylserine in the cell membrane's inner leaflet. In Homo sapiens, there exist two phosphatidylethanolamine biosynthesis pathways. In the visualization, all enzymes that are dark green in colour are membrane-localized. The first pathway synthesizes phosphatidylethanolamine from ethanolamine via the Kennedy pathway. First, the cytosol-localized enzyme choline/ethanolamine kinase catalyzes the conversion of choline into phosphocholine. Second, choline-phosphate cytidylyltransferase, localized to the endoplasmic reticulum membrane, catalyzes the conversion of phosphocholine to CDP-choline. Last, choline/ethanolaminephosphotransferase catalyzes phosphatidylcholine biosynthesis from CDP-choline. It requires either magnesium or manganese ions as cofactors. Phosphatidylethanolamine is also synthesized from phosphatidylserine at the mitochondrial inner membrane by phosphatidylserine decarboxylase. Phosphatidylserine, itself, is synthesized using a base-exchange reaction with phosphatidylcholine. This reaction is catalyzed by phosphatidylserine synthase which is located in the endoplasmic reticulum membrane.

Reactions among these elements:
1. Ethanolamine + Adenosine triphosphate => O-Phosphoethanolamine + Adenosine diphosphate + Hydrogen Ion; catalyst: Choline/ethanolamine kinase (CHKA)
2. Cytidine triphosphate + O-Phosphoethanolamine => Pyrophosphate + CDP-ethanolamine; catalyst: Ethanolamine-phosphate cytidylyltransferase (PCYT2)

Proteins:
Choline/ethanolamine kinase (CHKB, Q9Y259); Ethanolamine-phosphate cytidylyltransferase (PCYT2, Q99447); PhosphatidylSerine SYnthase; Choline/EthanolaminePhosphoTransferase

Genes in the diagram:
CHKA, PTDSS1, PISD, CEPT1

Metabolites:
Adenosine diphosphate; Adenosine triphosphate; Carbon dioxide; CDP-ethanolamine; Choline; Cytidine monophosphate; Cytidine triphosphate; Ethanolamine; Hydrogen Ion; L-Serine; O-Phosphoethanolamine; Phosphatidylcholine; Pyrophosphate

References:
PMID 22791820, PMID 10893425, PMID 19915674, PMID 1618328, PMID 16554811, PMID 15489334, PMID 9083101, PMID 14702039